# Cardiolipin Biosynthesis CL(a-13:0/18:0/18:0/18:0) (SMP0319927)

Organism: Mus musculus
Category: Metabolite Pathway / Metabolic

## Summary
Cardiolipin (CL) is an important component of the inner mitochondrial membrane where it constitutes about 20% of the total lipid composition. It is essential for the optimal function of numerous enzymes that are involved in mitochondrial energy metabolism (Wikipedia). Cardiolipin biosynthesis occurs mainly in the mitochondria, but there also exists an alternative synthesis route for CDP-diacylglycerol that takes place in the endoplasmic reticulum. This second route may supplement this pathway. All membrane-localized enzymes are coloured dark green in the image. First, dihydroxyacetone phosphate (or glycerone phosphate) from glycolysis is used by the cytosolic enzyme glycerol-3-phosphate dehydrogenase [NAD(+)] to synthesize sn-glycerol 3-phosphate. Second, the mitochondrial outer membrane enzyme glycerol-3-phosphate acyltransferase esterifies an acyl-group to the sn-1 position of sn-glycerol 3-phosphate to form 1-acyl-sn-glycerol 3-phosphate (lysophosphatidic acid or LPA). Third, the enzyme 1-acyl-sn-glycerol-3-phosphate acyltransferase converts LPA into phosphatidic acid (PA or 1,2-diacyl-sn-glycerol 3-phosphate) by esterifying an acyl-group to the sn-2 position of the glycerol backbone. PA is then transferred to the inner mitochondrial membrane to continue cardiolipin synthesis. Fourth, magnesium-dependent phosphatidate cytidylyltransferase catalyzes the conversion of PA into CDP-diacylglycerol. Fifth, CDP-diacylglycerol--glycerol-3-phosphate 3-phosphatidyltransferase synthesizes phosphatidylglycerophosphate (PGP). Sixth, phosphatidylglycerophosphatase and protein-tyrosine phosphatase dephosphorylates PGP to form phosphatidylglycerol (PG). Last, cardiolipin synthase catalyzes the synthesis of cardiolipin by transferring a phosphatidyl group from a second CDP-diacylglycerol to PG. It requires a divalent metal cation cofactor.

## References
PMID 3027100, PMID 3755721, PMID 3015943, PMID 1721057, PMID 16682971, PMID 16141072